The Consensus Genome-Scale Metabolic Model of Yeast (laksherthanlife/model-frederick), a genome-scale metabolic model of Saccharomyces cerevisiae S288C: subsystems with one or two reactions

1. zymosterol transport
   zymosterol [extracellular] ⇌ zymosterol [cell envelope]
   Genes: PDR11 or AUS1
   Evidence: PMID 12077145
Subsystem: Transport [e, ce]

1. 2,4-dienoyl-CoA reductase (trans-2,trans-4-dodecadienoyl-CoA), EC 1.3.1.34
   H+ + NADPH + trans-2,trans-4-dodecadienoyl-CoA → NADP(+) + trans-dodec-3-enoyl-CoA  (peroxisome)
   Genes: SPS19
   Evidence: PMID 12697341
2. 2,4-dienoyl-CoA reductase (trans-2,trans-4-tetradecadienoyl-CoA), EC 1.3.1.34
   H+ + NADPH + trans-2,trans-4-tetradecadienoyl-CoA → NADP(+) + trans-tetradec-3-enoyl-CoA  (peroxisome)
   Genes: SPS19
   Evidence: PMID 12697341
Subsystem: Ascospore biosynthesis

1. superoxide:superoxide oxidoreductase, EC 1.15.1.1
   2 H+ + 2 superoxide → hydrogen peroxide + oxygen  (mitochondrion)
   Genes: SOD2
   Note: added after new annotation (PR #142) | rxnDirection curated (PR #227)
2. superoxide:superoxide oxidoreductase, EC 1.15.1.1
   2 H+ + 2 superoxide → hydrogen peroxide + oxygen  (cytoplasm)
   Genes: SOD1
   Note: added after new annotation (PR #142) | rxnDirection curated (PR #227)
Subsystem: Superoxide metabolism

1. Zinc transporter YKE4
   Zn(2+) [mitochondrion] ⇌ Zn(2+) [vacuole]
   Genes: ZRC1 or COT1
   Note: added after new annotation (PR #142)
Subsystem: Transport [m, v]

1. Benzil reductase ((S)-benzoin forming) IRC24 (EC 1.1.1.320) (Increased recombination centers protein 24)
   NADP(+) + (S)-benzoin ⇌ H+ + NADPH + benzil  (cytoplasm)
   Genes: IRC24
   Note: added after new annotation (PR #142)
2. Acylamide aminohydrolase, EC 3.5.1.4
   H2O + Benzamide ⇌ ammonium + Benzoate  (cytoplasm)
   Genes: AMD2
   Note: added after new annotation (PR #142)
Subsystem: Other

1. ATP:L-threonyl,bicarbonate adenylyltransferase, EC 2.7.7.87
   ATP + bicarbonate + L-threonine → diphosphate + H2O + L-Threonylcarbamoyladenylate  (cytoplasm)
   Genes: SUA5
   Note: added after new annotation (PR #142)
Subsystem: Threonylcarbamoyladenosine metabolism

1. 8-oxo-dGTP diphosphohydrolase, EC 3.6.1.55
   H2O + 8-oxo-dGTP → diphosphate + H+ + 8-oxo-dGMP  (peroxisome)
   Genes: PCD1
   Note: added after new annotation (PR #142) | model.S(608,3642) curated (PR #222) | rxnDirection curated (PR #227)
Subsystem: DNA repair

1. D-Glucuronolactone:NAD+ oxidoreductase, EC 1.2.1.3
   2 H2O + NAD + D-Glucuronolactone → 3 H+ + NADH + D-Glucarate  (cytoplasm)
   Genes: HFD1
   Note: added after new annotation (PR #142) | rxnDirection curated (PR #227)
2. 4-Trimethylammoniobutanal:NAD+ 1-oxidoreductase; 4-Trimethylammoniobutanal:NAD+ oxidoreductase, EC 1.2.1.3
   H2O + NAD + 4-Trimethylammoniobutanal ⇌ 2 H+ + NADH + 4-Trimethylammoniobutanoate  (cytoplasm)
   Genes: HFD1
   Note: added after new annotation (PR #142) | model.S(601,3658) curated (PR #222)
Subsystem: Ascorbate and aldarate metabolism

1. farnesal:NAD+ oxidoreductase, EC 1.2.1.3
   H2O + NAD + 2-trans,6-trans-Farnesal ⇌ 2 H+ + NADH + Farnesoic acid  (cytoplasm)
   Genes: HFD1
   Note: added after new annotation (PR #142) | model.S(601,3668) curated (PR #222)
Subsystem: Insect hormone biosynthesis

1. alkaline phosphatase, EC 3.1.3.-
   H2O + cysteamine S-phosphate → phosphate + cysteamine  (cytoplasm)
   Note: added after the Biolog update (PR #149); rhea:37251;cysteamine S-phosphate_P Source
2. Cysteamine:oxygen oxidoreductase, EC 1.13.11.19
   oxygen + cysteamine → H+ + hypotaurine  (cytoplasm)
   Note: added after the Biolog update (PR #149); rhea:14409;cysteamine S-phosphate_P Source
Subsystem: Taurine and hypotaurine metabolism

1. hydrogen sulfide transport
   hydrogen sulfide [cytoplasm] → hydrogen sulfide [extracellular]
   Genes: SOA1
   Note: Sulfur volatiles curation (PR #296)
2. taurocholate transport
   taurocholic acid [extracellular] → taurocholic acid [cytoplasm]
   Genes: SOA1
   Note: Sulfur volatiles curation (PR #296)
Subsystem: Transport[c, e]

1. heme a transport, cytoplasm-extracellular
   heme a [cytoplasm] ⇌ heme a [extracellular]
Subsystem: Transport between c and e